Aminoacyl-tRNA biosynthesis - Salmonella enterica subsp. enterica serovar Paratyphi B
KEGG pathway spq00970
Organism: Salmonella enterica subsp. enterica serovar Paratyphi B (Prokaryotes > Bacteria > Enterobacteria > Salmonella)
Derived from the reference map by orthology, which does not show that the pathway is active here.
Class: Genetic Information Processing > Translation

Reactions
L-Tyrosine => L-Tyrosyl-tRNA(Tyr). ATP + L-Tyrosine + tRNA(Tyr) <=> AMP + Diphosphate + L-Tyrosyl-tRNA(Tyr) (R02918, EC 6.1.1.1). Catalysed by tyrosyl-tRNA synthetase: SPAB_01872.
L-Alanine => L-Alanyl-tRNA. ATP + L-Alanine + tRNA(Ala) <=> AMP + Diphosphate + L-Alanyl-tRNA (R03038, EC 6.1.1.7). Catalysed by alanyl-tRNA synthetase: SPAB_03515.
L-Arginine => L-Arginyl-tRNA(Arg). ATP + L-Arginine + tRNA(Arg) <=> AMP + Diphosphate + L-Arginyl-tRNA(Arg) (R03646, EC 6.1.1.19). Catalysed by arginyl-tRNA synthetase: SPAB_01253.
L-Asparagine => L-Asparaginyl-tRNA(Asn). ATP + L-Asparagine + tRNA(Asn) <=> AMP + Diphosphate + L-Asparaginyl-tRNA(Asn) (R03648, EC 6.1.1.22). Catalysed by asparaginyl-tRNA synthetase: SPAB_02511.
L-Cysteine => L-Cysteinyl-tRNA(Cys). ATP + L-Cysteine + tRNA(Cys) <=> AMP + Diphosphate + L-Cysteinyl-tRNA(Cys) (R03650, EC 6.1.1.16). Catalysed by cysteinyl-tRNA synthetase: SPAB_03027.
L-Glutamine => Glutaminyl-tRNA. ATP + L-Glutamine + tRNA(Gln) <=> AMP + Diphosphate + Glutaminyl-tRNA (R03652, EC 6.1.1.18). Catalysed by glutaminyl-tRNA synthetase: SPAB_02856.
Glycine => Glycyl-tRNA(Gly). ATP + Glycine + tRNA(Gly) <=> AMP + Diphosphate + Glycyl-tRNA(Gly) (R03654, EC 6.1.1.14). Catalysed by glycyl-tRNA synthetase alpha chain: SPAB_04540; glycyl-tRNA synthetase beta chain: SPAB_04538.
L-Histidine => L-Histidyl-tRNA(His). ATP + L-Histidine + tRNA(His) <=> AMP + Diphosphate + L-Histidyl-tRNA(His) (R03655, EC 6.1.1.21). Catalysed by histidyl-tRNA synthetase: SPAB_00419.
L-Isoleucine => L-Isoleucyl-tRNA(Ile). ATP + L-Isoleucine + tRNA(Ile) <=> AMP + Diphosphate + L-Isoleucyl-tRNA(Ile) (R03656, EC 6.1.1.5). Catalysed by isoleucyl-tRNA synthetase: SPAB_00056.
L-Leucine => L-Leucyl-tRNA. ATP + L-Leucine + tRNA(Leu) <=> AMP + Diphosphate + L-Leucyl-tRNA (R03657, EC 6.1.1.4). Catalysed by leucyl-tRNA synthetase: SPAB_02902.
L-Lysine => L-Lysyl-tRNA. ATP + L-Lysine + tRNA(Lys) <=> AMP + Diphosphate + L-Lysyl-tRNA (R03658, EC 6.1.1.6). Catalysed by lysyl-tRNA synthetase, class II: SPAB_03787.
L-Methionine => L-Methionyl-tRNA. ATP + L-Methionine + tRNA(Met) <=> AMP + Diphosphate + L-Methionyl-tRNA (R03659, EC 6.1.1.10). Catalysed by methionyl-tRNA synthetase: SPAB_00866.
L-Methionyl-tRNA + 10-Formyltetrahydrofolate <=> Tetrahydrofolate + N-Formylmethionyl-tRNA (R03940, EC 2.1.2.9). Catalysed by methionyl-tRNA formyltransferase: SPAB_04248.
L-Phenylalanine => L-Phenylalanyl-tRNA(Phe). ATP + L-Phenylalanine + tRNA(Phe) <=> AMP + Diphosphate + L-Phenylalanyl-tRNA(Phe) (R03660, EC 6.1.1.20). Catalysed by phenylalanyl-tRNA synthetase alpha chain: SPAB_02000; phenylalanyl-tRNA synthetase beta chain: SPAB_01999.
L-Proline => L-Prolyl-tRNA(Pro). ATP + L-Proline + tRNA(Pro) <=> AMP + Diphosphate + L-Prolyl-tRNA(Pro) (R03661, EC 6.1.1.15). Catalysed by prolyl-tRNA synthetase: SPAB_00308.
L-Serine => L-Seryl-tRNA(Ser). ATP + L-Serine + tRNA(Ser) <=> AMP + Diphosphate + L-Seryl-tRNA(Ser) (R03662, EC 6.1.1.11). Catalysed by seryl-tRNA synthetase: SPAB_02558.
L-Threonine => L-Threonyl-tRNA(Thr). ATP + L-Threonine + tRNA(Thr) <=> AMP + Diphosphate + L-Threonyl-tRNA(Thr) (R03663, EC 6.1.1.3). Catalysed by threonyl-tRNA synthetase: SPAB_02005.
L-Tryptophan => L-Tryptophanyl-tRNA(Trp). ATP + L-Tryptophan + tRNA(Trp) <=> AMP + Diphosphate + L-Tryptophanyl-tRNA(Trp) (R03664, EC 6.1.1.2). Catalysed by tryptophanyl-tRNA synthetase: SPAB_04332, SPAB_05671.
L-Valine => L-Valyl-tRNA(Val). ATP + L-Valine + tRNA(Val) <=> AMP + Diphosphate + L-Valyl-tRNA(Val) (R03665, EC 6.1.1.9). Catalysed by valyl-tRNA synthetase: SPAB_05633.
L-Aspartate => L-Aspartyl-tRNA(Asp). tRNA(Asp) + L-Aspartate + ATP <=> L-Aspartyl-tRNA(Asp) + Diphosphate + AMP (R05577, EC 6.1.1.12). Catalysed by aspartyl-tRNA synthetase: SPAB_01263.
L-Glutamate => L-Glutamyl-tRNA(Glu). tRNA(Glu) + L-Glutamate + ATP <=> L-Glutamyl-tRNA(Glu) + Diphosphate + AMP (R05578, EC 6.1.1.17). Catalysed by glutamyl-tRNA synthetase: SPAB_00543.
L-Serine => L-Seryl-tRNA(Sec). ATP + L-Serine + tRNA(Sec) <=> AMP + Diphosphate + L-Seryl-tRNA(Sec) (R08218, EC 6.1.1.11). Catalysed by seryl-tRNA synthetase: SPAB_02558.
L-Seryl-tRNA(Sec) => L-Selenocysteinyl-tRNA(Sec). L-Seryl-tRNA(Sec) + Selenophosphoric acid <=> L-Selenocysteinyl-tRNA(Sec) + Orthophosphate (R08219, EC 2.9.1.1). Catalysed by L-seryl-tRNA(Ser) seleniumtransferase: SPAB_04576, SPAB_05596.

Other genes on the map
SPAB_00546: tRNA-Ala [K14218]
SPAB_00547: tRNA-Ala [K14218]
SPAB_03365: tRNA-Ala [K14218]
SPAB_04836: tRNA-Ala [K14218]
SPAB_04947: tRNA-Ala [K14218]
SPAB_05120: tRNA-Ala [K14218]
SPAB_00571: tRNA-Arg [K14219]
SPAB_02098: tRNA-Arg [K14219]
SPAB_02119: tRNA-Arg [K14219]
SPAB_03008: tRNA-Arg [K14219]
SPAB_03507: tRNA-Arg [K14219]
SPAB_03508: tRNA-Arg [K14219]
SPAB_03509: tRNA-Arg [K14219]
SPAB_03510: tRNA-Arg [K14219]
SPAB_04876: tRNA-Arg [K14219]
SPAB_01091: tRNA-Asn [K14220]
SPAB_01094: tRNA-Asn [K14220]
SPAB_01108: tRNA-Asn [K14220]
SPAB_01139: tRNA-Asn [K14220]
SPAB_03348: tRNA-Asp [K14221]
SPAB_03361: tRNA-Asp [K14221]
SPAB_04840: tRNA-Asp [K14221]
SPAB_01213: tRNA-Cys [K14222]
SPAB_02867: tRNA-Gln [K14223]
SPAB_02868: tRNA-Gln [K14223]
SPAB_02871: tRNA-Gln [K14223]
SPAB_02873: tRNA-Gln [K14223]
SPAB_00317: tRNA-Glu [K14224]
SPAB_04237: tRNA-Glu [K14224]
SPAB_05171: tRNA-Glu [K14224]
SPAB_01212: tRNA-Gly [K14225]
SPAB_03783: tRNA-Gly [K14225]
SPAB_05130: tRNA-Gly [K14225]
SPAB_05485: tRNA-Gly [K14225]
SPAB_05486: tRNA-Gly [K14225]
SPAB_05487: tRNA-Gly [K14225]
SPAB_04877: tRNA-His [K14226]
SPAB_03366: tRNA-Ile [K14227]
SPAB_04835: tRNA-Ile [K14227]
SPAB_04946: tRNA-Ile [K14227]
SPAB_05119: tRNA-Ile [K14227]
SPAB_01214: tRNA-Leu [K14228]
SPAB_02866: tRNA-Leu [K14228]
SPAB_04106: tRNA-Leu [K14228]
SPAB_04878: tRNA-Leu [K14228]
SPAB_05645: tRNA-Leu [K14228]
SPAB_05729: tRNA-Leu [K14228]
SPAB_05730: tRNA-Leu [K14228]
SPAB_05731: tRNA-Leu [K14228]
SPAB_00539: tRNA-Lys [K14229]
SPAB_02770: tRNA-Lys [K14229]
SPAB_02771: tRNA-Lys [K14229]
SPAB_02772: tRNA-Lys [K14229]
SPAB_02775: tRNA-Lys [K14229]
SPAB_02864: tRNA-Met [K14230]
SPAB_02870: tRNA-Met [K14230]
SPAB_03720: tRNA-Met [K14230]
SPAB_03721: tRNA-Met [K14230]
SPAB_04009: tRNA-Met [K14230]
SPAB_04101: tRNA-Met [K14230]
SPAB_03886: tRNA-Phe [K14231]
SPAB_05450: tRNA-Phe [K14231]
SPAB_00770: tRNA-Pro [K14232]
SPAB_04517: tRNA-Pro [K14232]
SPAB_04879: tRNA-Pro [K14232]
SPAB_01141: tRNA-Ser [K14233]
SPAB_02403: tRNA-Ser [K14233]
SPAB_02469: tRNA-Ser [K14233]
SPAB_02574: tRNA-Ser [K14233]
SPAB_03511: tRNA-Ser [K14233]
SPAB_03277: tRNA-Thr [K14234]
SPAB_04234: tRNA-Thr [K14234]
SPAB_05128: tRNA-Thr [K14234]
SPAB_05131: tRNA-Thr [K14234]
SPAB_04841: tRNA-Trp [K14235]
SPAB_01480: tRNA-Tyr [K14236]
SPAB_01483: tRNA-Tyr [K14236]
SPAB_05129: tRNA-Tyr [K14236]
SPAB_00540: tRNA-Val [K14237]
SPAB_00541: tRNA-Val [K14237]
SPAB_00542: tRNA-Val [K14237]
SPAB_01900: tRNA-Val [K14237]
SPAB_01901: tRNA-Val [K14237]
SPAB_02773: tRNA-Val [K14237]
